lane122s000516_shovill (franciscozorrilla/soil_auxo): Purine metabolism
Organism: an organism or community that the file does not name
3 reactions and 3 genes.
The model file names no subsystems; reactions are grouped by the subsystem or pathway that their identifiers have in BiGG, VMH, KEGG or MetaCyc, so a group may be only a fragment of its pathway.

1. Deoxyadenosine kinase, EC 2.7.1.145, 2.7.1.74, 2.7.1.76
   ATP + Deoxyadenosine -> ADP + DAMP + H+  (cytosol)
   Genes: contig00020_12

2. Deoxyguanosine kinase, EC 2.7.1.113, 2.7.1.145, 2.7.1.74
   ATP + Deoxyguanosine -> ADP + DGMP + H+  (cytosol)
   Genes: contig00020_11

3. Nucleoside diphosphate kinase  ATPIDP, EC 2.7.4.6
   ATP + IDP <-> ADP + ITP  (cytosol)
   Genes: contig00001_107